Pentose phosphate pathway in Desulfosudis oleivorans Hxd3
Subsystem of KBase model GCF_000018405.1, a genome-scale metabolic model of Desulfosudis oleivorans Hxd3. It holds 7 reactions and 8 genes.
The model file names no subsystems; reactions are grouped by the subsystem or pathway that their identifiers have in BiGG, VMH, KEGG or MetaCyc, so a group may be only a fragment of its pathway.

1. ATP:D-ribose 5-phosphotransferase, EC 2.7.1.15
   ATP + D-Ribose <=> ADP + H+ + ribose-5-phosphate  (cytosol)
   Genes: DOLE_RS14695

2. D-ribose-5-phosphate aldose-ketose-isomerase, EC 5.3.1.6
   ribose-5-phosphate <=> D-Ribulose5-phosphate  (cytosol)
   Genes: DOLE_RS05430

3. D-Ribulose-5-phosphate 3-epimerase, EC 5.1.3.1
   D-Ribulose5-phosphate <=> D-Xylulose5-phosphate  (cytosol)
   Genes: DOLE_RS11460

4. Sedoheptulose-7-phosphate:D-glyceraldehyde-3-phosphate glycolaldehyde transferase, EC 2.2.1.1
   Glyceraldehyde3-phosphate + Sedoheptulose7-phosphate <=> ribose-5-phosphate + D-Xylulose5-phosphate  (cytosol)
   Genes: DOLE_RS01850 or DOLE_RS05790 or DOLE_RS05795

5. ATP:D-ribose-5-phosphate diphosphotransferase, EC 2.7.6.1
   ATP + ribose-5-phosphate <=> AMP + H+ + PRPP  (cytosol)
   Genes: DOLE_RS14500

6. sedoheptulose-7-phosphate:D-glyceraldehyde-3-phosphate glyceronetransferase, EC 2.2.1.2
   Glyceraldehyde3-phosphate + Sedoheptulose7-phosphate <=> D-fructose-6-phosphate + D-Erythrose4-phosphate  (cytosol)
   Genes: DOLE_RS12760

7. Deoxyribokinase, EC 2.7.1.15
   ADP + H+ + deoxyribose-5-phosphate <=> ATP + Thyminose  (cytosol)
   Genes: DOLE_RS14695

Genes: DOLE_RS05430, DOLE_RS14695, DOLE_RS11460, DOLE_RS12760, DOLE_RS14500, DOLE_RS01850, DOLE_RS05790, DOLE_RS05795